Cardiolipin Biosynthesis CL(20:3(11Z,14Z,17Z)/20:2(11Z,14Z)/16:1(9Z)/20:5(5Z,8Z,11Z,14Z,17Z)) (SMP0246837)

Organism: Homo sapiens
Category: Metabolite Pathway / Metabolic

Summary
Cardiolipin (CL) is an important component of the inner mitochondrial membrane where it constitutes about 20% of the total lipid composition. It is essential for the optimal function of numerous enzymes that are involved in mitochondrial energy metabolism (Wikipedia). Cardiolipin biosynthesis occurs mainly in the mitochondria, but there also exists an alternative synthesis route for CDP-diacylglycerol that takes place in the endoplasmic reticulum. This second route may supplement this pathway. All membrane-localized enzymes are coloured dark green in the image. First, dihydroxyacetone phosphate (or glycerone phosphate) from glycolysis is used by the cytosolic enzyme glycerol-3-phosphate dehydrogenase [NAD(+)] to synthesize sn-glycerol 3-phosphate. Second, the mitochondrial outer membrane enzyme glycerol-3-phosphate acyltransferase esterifies an acyl-group to the sn-1 position of sn-glycerol 3-phosphate to form 1-acyl-sn-glycerol 3-phosphate (lysophosphatidic acid or LPA). Third, the enzyme 1-acyl-sn-glycerol-3-phosphate acyltransferase converts LPA into phosphatidic acid (PA or 1,2-diacyl-sn-glycerol 3-phosphate) by esterifying an acyl-group to the sn-2 position of the glycerol backbone. PA is then transferred to the inner mitochondrial membrane to continue cardiolipin synthesis. Fourth, magnesium-dependent phosphatidate cytidylyltransferase catalyzes the conversion of PA into CDP-diacylglycerol. Fifth, CDP-diacylglycerol--glycerol-3-phosphate 3-phosphatidyltransferase synthesizes phosphatidylglycerophosphate (PGP). Sixth, phosphatidylglycerophosphatase and protein-tyrosine phosphatase dephosphorylates PGP to form phosphatidylglycerol (PG). Last, cardiolipin synthase catalyzes the synthesis of cardiolipin by transferring a phosphatidyl group from a second CDP-diacylglycerol to PG. It requires a divalent metal cation cofactor.

Reactions among these elements
1. Dihydroxyacetone phosphate + NADH => Glycerol 3-phosphate + NAD; catalyst: Glycerol-3-phosphate dehydrogenase [NAD(+)], cytoplasmic (GPD1)

Proteins
Glycerol-3-phosphate dehydrogenase [NAD(+)], cytoplasmic (GPD1, P21695); 1-Acyl-sn-glycerol-3-phosphate acyltransferase epsilon (AGPAT5, Q9NUQ2); Phosphatidate cytidylyltransferase 2 (CDS2, O95674); CDP-diacylglycerol--glycerol-3-phosphate 3-phosphatidyltransferase, mitochondrial (PGS1, Q32NB8); Phosphatidylglycerophosphatase and protein-tyrosine phosphatase 1 (PTPMT1, Q8WUK0); Cardiolipin synthase (CRLS1, Q9UJA2); Glycerol-3-phosphate acyltransferase

Genes in the diagram
GPAM

Metabolites
CDP-DG(16:1(9Z)/20:5(5Z,8Z,11Z,14Z,17Z)); Coenzyme A; Cytidine monophosphate; Cytidine triphosphate; Dihydroxyacetone phosphate; Eicosadienoyl-CoA; Eicosatrienoyl-CoA; Glycerol 3-phosphate; Hydrogen Ion; NAD; NADH; PG(16:0/16:0); Phosphate; Pyrophosphate; Water

References
PMID 16678169, PMID 21173190, PMID 22409430, PMID 18238778, PMID 24549054, PMID 7772607, PMID 14702039, PMID 17974005